Lactobacillus murinus strain UBA3408 (Tjmoutinho/Lactobacillus): Naphthalene degradation
Organism: Ligilactobacillus murinus
7 reactions and 3 genes.
The model file names no subsystems; reactions are grouped by the subsystem or pathway that their identifiers have in BiGG, VMH, KEGG or MetaCyc, so a group may be only a fragment of its pathway.

1. rxn04723 (rxn04723_c), EC 1.2.1.-
   H2O + NAD + 3-Methylsalicylaldehyde <-> NADH + 2 H+ + 3-Methylsalicylate  (cytosol)
   Genes: 1622_._18_._peg_._425

2. (2-naphthyl)methanol:NAD+ oxidoreductase (rxn04736_c), EC 1.1.1.1
   NAD + (2-Naphthyl)methanol <-> NADH + H+ + 2-Naphthaldehyde  (cytosol)
   Genes: 1622_._18_._peg_._1536 or 1622_._18_._peg_._1570

3. rxn04737 (rxn04737_c), EC 1.2.1.-
   H2O + NAD + 2-Naphthaldehyde <-> NADH + 2 H+ + 2-Naphthoic acid  (cytosol)
   Genes: 1622_._18_._peg_._425

4. salicylaldehyde:NAD+ oxidoreductase (rxn02107_c), EC 1.2.1.-, 1.2.1.65
   H2O + NAD + Salicylaldehyde <-> NADH + 2 H+ + SALC  (cytosol)
   Genes: 1622_._18_._peg_._425

5. 1-hydroxymethylnaphthalene:NAD+ oxidoreductase (rxn04726_c), EC 1.1.1.1
   NAD + 1-Naphthalenemethanol <-> NADH + H+ + 1-Naphthaldehyde  (cytosol)
   Genes: 1622_._18_._peg_._1536 or 1622_._18_._peg_._1570

6. rxn04727 (rxn04727_c), EC 1.2.1.-
   H2O + NAD + 1-Naphthaldehyde <-> NADH + 2 H+ + 1-Naphthoic acid  (cytosol)
   Genes: 1622_._18_._peg_._425

7. rxn04744 (rxn04744_c), EC 1.2.1.-
   H2O + NAD + 4-Hydroxymethylsalicylaldehyde <-> NADH + 2 H+ + 4-Hydroxymethylsalicylate  (cytosol)
   Genes: 1622_._18_._peg_._425